Reactions with no subsystem in Ligilactobacillus ruminis DSM 20403 = NBRC 102161 (part 3 of 3)
Subsystem of Lactobacillus ruminis DSM 20403 = NBRC 102161 (Tjmoutinho/Lactobacillus), a genome-scale metabolic model of Ligilactobacillus ruminis DSM 20403 = NBRC 102161. It holds 350 reactions and 193 genes.

240. RNA transcription
   → RNA transcription  (cytosol)
   Genes: 1423798_._5_._peg_._1137 and 1423798_._5_._peg_._1591 and 1423798_._5_._peg_._2159 and 1423798_._5_._peg_._2160 and 1423798_._5_._peg_._549 and 1423798_._5_._peg_._550 and 1423798_._5_._peg_._596 and 1423798_._5_._peg_._816 and 1423798_._5_._peg_._882

241. Lysophospholipase L1 (2-acylglycerophosphotidate, n-C14:1) (periplasm), EC 3.1.1.5
   H2O + 1-tetradec-7-enoyl-sn-glycerol 3-phosphate → 2 H+ + Glycerol-3-phosphate + tetradecenoate  (cytosol)
   Genes: 1423798_._5_._peg_._1606

242. N-Methylhexanamide amidohydrolase, EC 3.5.1.39
   H2O + N-Methylhexanamide ⇌ Methanamine + Hexanoate  (cytosol)
   Genes: 1423798_._5_._peg_._1850

243. alpha-D-Hexose 1-phosphate 1,6-phosphomutase, EC 5.4.2.2
   alpha-D-Hexose 1-phosphate ⇌ alpha-D-Hexose 6-phosphate  (cytosol)
   Genes: 1423798_._5_._peg_._331

244. isotetradecanoyl-lipoteichoic acid synthesis (n=24), unlinked, D-alanine substituted
   24 ATP + 24 D-Alanine + Isotetradecanoyllipoteichoic acid (n=24), linked, unsubstituted → 24 PPi + 24 AMP + 48 H+ + Isotetradecanoyllipoteichoic acid (n=24), linked, D-alanine substituted  (cytosol)
   Genes: 1423798_._5_._peg_._1779

245. aminopeptidase, EC 3.4.13.18
   H2O + Ala-Leu → L-Alanine + L-Leucine  (cytosol)
   Genes: 1423798_._5_._peg_._2026 or 1423798_._5_._peg_._117

246. Secondary_alcohol:NAD+ oxidoreductase, EC 1.1.1.1
   NAD + Secondary alcohol ⇌ NADH + H+ + Ketone  (cytosol)
   Genes: 1423798_._5_._peg_._1531 or 1423798_._5_._peg_._1871 or 1423798_._5_._peg_._721

247. Protein biosynthesis
   → Protein biosynthesis  (cytosol)
   Genes: (1423798_._5_._peg_._2045 or 1423798_._5_._peg_._2046) and (1423798_._5_._peg_._2197 or 1423798_._5_._peg_._522) and 1423798_._5_._peg_._1022 and 1423798_._5_._peg_._1066 and 1423798_._5_._peg_._1068 and 1423798_._5_._peg_._1069 and 1423798_._5_._peg_._1079 and 1423798_._5_._peg_._1182 and 1423798_._5_._peg_._1183 and 1423798_._5_._peg_._1184 and 1423798_._5_._peg_._1208 and 1423798_._5_._peg_._1291 and 1423798_._5_._peg_._1446 and 1423798_._5_._peg_._1494 and 1423798_._5_._peg_._1565 and 1423798_._5_._peg_._1566 and 1423798_._5_._peg_._1567 and 1423798_._5_._peg_._1568 and 1423798_._5_._peg_._1569 and 1423798_._5_._peg_._1570 and 1423798_._5_._peg_._1571 and 1423798_._5_._peg_._1572 and 1423798_._5_._peg_._1573 and 1423798_._5_._peg_._1574 and 1423798_._5_._peg_._1575 and 1423798_._5_._peg_._1576 and 1423798_._5_._peg_._1577 and 1423798_._5_._peg_._1578 and 1423798_._5_._peg_._1579 and 1423798_._5_._peg_._1580 and 1423798_._5_._peg_._1581 and 1423798_._5_._peg_._1582 and 1423798_._5_._peg_._1583 and 1423798_._5_._peg_._1584 and 1423798_._5_._peg_._1588 and 1423798_._5_._peg_._1589 and 1423798_._5_._peg_._1590 and 1423798_._5_._peg_._1592 and 1423798_._5_._peg_._1598 and 1423798_._5_._peg_._1599 and 1423798_._5_._peg_._1990 and 1423798_._5_._peg_._2040 and 1423798_._5_._peg_._21 and 1423798_._5_._peg_._2138 and 1423798_._5_._peg_._2163 and 1423798_._5_._peg_._2164 and 1423798_._5_._peg_._22 and 1423798_._5_._peg_._2219 and 1423798_._5_._peg_._2220 and 1423798_._5_._peg_._274 and 1423798_._5_._peg_._279 and 1423798_._5_._peg_._314 and 1423798_._5_._peg_._398 and 1423798_._5_._peg_._517 and 1423798_._5_._peg_._518 and 1423798_._5_._peg_._528 and 1423798_._5_._peg_._529 and 1423798_._5_._peg_._538 and 1423798_._5_._peg_._580 and 1423798_._5_._peg_._586 and 1423798_._5_._peg_._588 and 1423798_._5_._peg_._804 and 1423798_._5_._peg_._806 and 1423798_._5_._peg_._807 and 1423798_._5_._peg_._812 and 1423798_._5_._peg_._818 and 1423798_._5_._peg_._819 and 1423798_._5_._peg_._826 and 1423798_._5_._peg_._852 and 1423798_._5_._peg_._853 and 1423798_._5_._peg_._877 and 1423798_._5_._peg_._888 and 1423798_._5_._peg_._896

248. isohexadecanoyl-Diacylglycerol kinase, EC 2.7.1.107
   ATP + 1,2-Diisohexadecanoyl-sn-glycerol ⇌ ADP + 1,2-diisohexadecanoyl-sn-glycerol 3-phosphate  (cytosol)
   Genes: 1423798_._5_._peg_._822

249. isohexadecanoyl-phosphatidate cytidylyltransferase, EC 2.7.7.41
   CTP + 1,2-diisohexadecanoyl-sn-glycerol 3-phosphate ⇌ PPi + H+ + CDP-1,2-diisohexadecanoylglycerol  (cytosol)
   Genes: 1423798_._5_._peg_._1240

250. isohexadecanoyl-CDPdiacylglycerol-serine O-phosphatidyltransferase, EC 2.7.8.8
   L-Serine + CDP-1,2-diisohexadecanoylglycerol → CMP + 2 H+ + Diisohexadecanoylphosphatidylserine  (cytosol)
   Genes: 1423798_._5_._peg_._1844

251. isohexadecanoyl-phosphatidylserine decarboxylase, EC 4.1.1.65
   2 H+ + Diisohexadecanoylphosphatidylserine ⇌ CO2 + Diisohexadecanoylphosphatidylethanolamine  (cytosol)
   Genes: 1423798_._5_._peg_._1845

252. Lysophospholipase L2 (2-acylglycerophosphoglycerol, n-C14:1), EC 3.1.1.5
   H2O + 2-Acyl-sn-glycero-3-phosphoglycerol tetradec-7-enoyl → H+ + Glycerophosphoglycerol + tetradecenoate  (cytosol)
   Genes: 1423798_._5_._peg_._1606

253. palmitoyl-lipoteichoic acid synthesis (n=24), unlinked, D-alanine substituted
   24 ATP + 24 D-Alanine + Palmitoyllipoteichoic acid (n=24), linked, unsubstituted → 24 PPi + 24 AMP + 48 H+ + Palmitoyllipoteichoic acid (n=24), linked, D-alanine substituted  (cytosol)
   Genes: 1423798_._5_._peg_._1779

254. isohexadecanoyl-lipoteichoic acid synthesis (n=24), unlinked, D-alanine substituted
   24 ATP + 24 D-Alanine + Isohexadecanoyllipoteichoic acid (n=24), linked, unsubstituted → 24 PPi + 24 AMP + 48 H+ + Isohexadecanoyllipoteichoic acid (n=24), linked, D-alanine substituted  (cytosol)
   Genes: 1423798_._5_._peg_._1779

255. Maltodextrin glucosidase (dextrin)
   5 H2O + Dextrin → 6 D-Glucose  (cytosol)
   Genes: 1423798_._5_._peg_._168

256. UDPglucosamine 4-epimerase, EC 5.1.3.16
   UDP-glucosamine ⇌ UDP-galactosamine  (cytosol)
   Genes: 1423798_._5_._peg_._4

257. 3-Phospho-D-glyceroyl phosphate phosphohydrolase, EC 3.6.1.7
   H2O + 1,3-Bisphospho-D-glycerate → Phosphate + H+ + 3-Phosphoglycerate  (cytosol)
   Genes: 1423798_._5_._peg_._1097 or 1423798_._5_._peg_._1425

258. Arbutin 6-phosphate glucohydrolase, EC 3.2.1.86
   H2O + Arbutin-6P ⇌ D-glucose-6-phosphate + Quinol  (cytosol)
   Genes: 1423798_._5_._peg_._175 or 1423798_._5_._peg_._1759 or 1423798_._5_._peg_._371 or 1423798_._5_._peg_._407

259. 6-phospho-beta-glucosidase
   H2O + Salicin-6P → D-glucose-6-phosphate + Saligenin  (cytosol)
   Genes: 1423798_._5_._peg_._175 or 1423798_._5_._peg_._1759 or 1423798_._5_._peg_._371 or 1423798_._5_._peg_._407

260. 3-Oxooctodecanoyl-ACP:malonyl-[acyl-carrier-protein] C-acyltransferase (decarboxylating), EC 2.3.1.0
   hexadecanoyl-acp + Malonyl-acyl-carrierprotein- → CO2 + ACP + 3-Oxooctodecanoyl-ACP  (cytosol)
   Genes: (1423798_._5_._peg_._1463 or 1423798_._5_._peg_._491) and 1423798_._5_._peg_._1459

261. rxn04132
   H2O + 5-Hydroxyisourate → CO2 + H+ + (R)-Allantoin  (cytosol)

262. ATP:viomycin O-phosphotransferase, EC 2.7.1.103
   ATP + Viomycin ⇌ ADP + H+ + O-Phosphoviomycin  (cytosol)
   Genes: 1423798_._5_._peg_._822

263. anteisopentadecanoyl-Diacylglycerol kinase, EC 2.7.1.107
   ATP + 1,2-Dianteisopentadecanoyl-sn-glycerol ⇌ ADP + 1,2-dianteisopentadecanoyl-sn-glycerol 3-phosphate  (cytosol)
   Genes: 1423798_._5_._peg_._822

264. anteisopentadecanoyl-phosphatidate cytidylyltransferase, EC 2.7.7.41
   CTP + 1,2-dianteisopentadecanoyl-sn-glycerol 3-phosphate ⇌ PPi + H+ + CDP-1,2-dianteisopentadecanoylglycerol  (cytosol)
   Genes: 1423798_._5_._peg_._1240

265. anteisopentadecanoyl-CDPdiacylglycerol-serine O-phosphatidyltransferase, EC 2.7.8.8
   L-Serine + CDP-1,2-dianteisopentadecanoylglycerol → CMP + 2 H+ + Dianteisopentadecanoylphosphatidylserine  (cytosol)
   Genes: 1423798_._5_._peg_._1844

266. anteisopentadecanoyl-phosphatidylserine decarboxylase, EC 4.1.1.65
   2 H+ + Dianteisopentadecanoylphosphatidylserine ⇌ CO2 + Dianteisopentadecanoylphosphatidylethanolamine  (cytosol)
   Genes: 1423798_._5_._peg_._1845

267. anteisopentadecanoyl-lipoteichoic acid synthesis (n=24), unlinked, D-alanine substituted
   24 ATP + 24 D-Alanine + Anteisopentadecanoyllipoteichoic acid (n=24), linked, unsubstituted → 24 PPi + 24 AMP + 47 H+ + Anteisopentadecanoyllipoteichoic acid (n=24), linked, D-alanine substituted  (cytosol)
   Genes: 1423798_._5_._peg_._1779

268. Se-Adenosylselenohomocysteine hydrolase, EC 3.3.1.1
   H2O + Se-Adenosylselenohomocysteine ⇌ Adenosine + Selenohomocysteine  (cytosol)
   Genes: 1423798_._5_._peg_._1888 or 1423798_._5_._peg_._2170

269. Lysophospholipase L2 (2-acylglycerophosphoethanolamine, n-C14:1), EC 3.1.1.5
   H2O + 2-Acyl-sn-glycero-3-phosphoethanolamine tetradec-7-enoyl → H+ + Glycerophosphoethanolamine + tetradecenoate  (cytosol)
   Genes: 1423798_._5_._peg_._1606

270. ATP:protein-L-histidine N(pi)-phosphotransferase, EC 2.7.13.1
   ATP + Protein histidine ⇌ ADP + H+ + Protein N-pros-phosphohistidine  (cytosol)
   Genes: 1423798_._5_._peg_._1478 or 1423798_._5_._peg_._533

271. rxn06750, EC 2.4.99.8
   CMP-N-acetylneuraminate + GM2 ⇌ CMP + H+ + GD2  (cytosol)
   Genes: 1423798_._5_._peg_._124

272. 4-methyl-trans-pent-2-enoyl-ACP:NAD+ oxidoreductase (A-specific), EC 1.3.1.0
   NADH + H+ + 4-methyl-trans-pent-2-enoyl-ACP → NAD + 4-methyl-pentanoyl-ACP  (cytosol)
   Genes: 1423798_._5_._peg_._1453

273. 4-methyl-pentanoyl-ACP:malonyl-[acyl-carrier-protein] C-acyltransferase (decarboxylating), EC 2.3.1.0
   Malonyl-acyl-carrierprotein- + 4-methyl-pentanoyl-ACP → CO2 + ACP + 6-methyl-3-oxo-heptanoyl-ACP  (cytosol)
   Genes: (1423798_._5_._peg_._1463 or 1423798_._5_._peg_._491) and 1423798_._5_._peg_._1459

274. 12-methyl-trans-tridec-2-enoyl-ACP:NAD+ oxidoreductase (A-specific), EC 1.3.1.0
   NADH + H+ + 12-methyl-trans-tridec-2-enoyl-ACP → NAD + 12-methyl-tridecanoyl-ACP  (cytosol)
   Genes: 1423798_._5_._peg_._1453

275. 12-methyl-tridecanoyl-ACP:malonyl-[acyl-carrier-protein] C-acyltransferase (decarboxylating), EC 2.3.1.0
   Malonyl-acyl-carrierprotein- + 12-methyl-tridecanoyl-ACP → CO2 + ACP + 14-methyl-3-oxo-pentadecanoyl-ACP  (cytosol)
   Genes: (1423798_._5_._peg_._1463 or 1423798_._5_._peg_._491) and 1423798_._5_._peg_._1459

276. [Protein]-L-serine epimerase, EC 5.1.1.16
   Protein serine ⇌ [Protein]-D-serine  (cytosol)
   Genes: 1423798_._5_._peg_._1320

277. ADP:D-ribose-5-phosphate adenylyltransferase, EC 2.7.7.35
   ADP + ribose-5-phosphate ⇌ Phosphate + ADPribose  (cytosol)
   Genes: 1423798_._5_._peg_._684

278. CMP-N-acetylneuraminate:alpha-N-acetylneuraminyl-2,3-beta-D-galactoside alpha-2,8-N-acetylneuraminyltransferase, EC 2.4.99.8
   CMP-N-acetylneuraminate + alpha-N-Acetylneuraminyl-2,3-beta-D-galactosyl-R ⇌ CMP + H+ + alpha-N-Acetylneuraminyl-2,8-alpha-N-acetylneuraminyl-2,3-beta-D- galactosyl-R  (cytosol)
   Genes: 1423798_._5_._peg_._124

279. Lysophospholipase L1 (2-acylglycerophosphoethanolamine, n-C18:0) (periplasm), EC 3.1.1.5
   H2O + H+ + L-2-Lysophosphatidylethanolamine → Glycerophosphoethanolamine + ocdca  (cytosol)
   Genes: 1423798_._5_._peg_._1606

280. S-Methyl-3-phospho-1-thio-D-glycerate phosphohydrolase, EC 3.1.3.14
   H2O + S-Methyl-3-phospho-1-thio-D-glycerate ⇌ Phosphate + H+ + S-Methyl-1-thio-D-glycerate  (cytosol)
   Genes: 1423798_._5_._peg_._1501

281. Lysolecithin 2,3-acylmutase, EC 5.4.1.1
   3-Lysolecithin ⇌ 2-Lysolecithin  (cytosol)
   Genes: 1423798_._5_._peg_._2069 or 1423798_._5_._peg_._989

282. Lysophospholipase L2 (2-acylglycerophosphotidate, n-C14:1), EC 3.1.1.5
   H2O + 2-tetradec-7-enoyl-sn-glycerol 3-phosphate → 2 H+ + Glycerol-3-phosphate + tetradecenoate  (cytosol)
   Genes: 1423798_._5_._peg_._1606

283. diacylglycerol kinase (n-C12:0), EC 2.7.1.107
   ATP + 1,2-Diacyl-sn-glycerol didodecanoyl ⇌ ADP + 1,2-didodecanoyl-sn-glycerol 3-phosphate  (cytosol)
   Genes: 1423798_._5_._peg_._822

284. CDP-diacylglycerol synthetase (n-C12:0), EC 2.7.7.41
   CTP + 1,2-didodecanoyl-sn-glycerol 3-phosphate ⇌ PPi + H+ + CDP-1,2-didodecanoylglycerol  (cytosol)
   Genes: 1423798_._5_._peg_._1240

285. Phosphatidylserine syntase (n-C12:0), EC 2.7.8.8
   L-Serine + CDP-1,2-didodecanoylglycerol → CMP + 2 H+ + phosphatidylserine didodecanoyl  (cytosol)
   Genes: 1423798_._5_._peg_._1844

286. Phosphatidylserine decarboxylase (n-C12:0), EC 4.1.1.65
   2 H+ + phosphatidylserine didodecanoyl ⇌ CO2 + phosphatidylethanolamine didodecanoyl  (cytosol)
   Genes: 1423798_._5_._peg_._1845

287. glucosyltransferase III (LPS core synthesis)
   UDP-glucose + glucosyl-galactosyl-glucosyl-inner core oligosaccharide lipid A ⇌ UDP + glucosyl-glucosyl-galactosyl-glucosyl-inner core oligosaccharide lipid A  (cytosol)
   Genes: 1423798_._5_._peg_._352

288. 6-phospho-beta-D-glucosyl-(1->4)-D-glucose 6-phosphoglucohydrolase, EC 3.2.1.86
   H2O + cellobiose 6-phoshate → D-Glucose + D-glucose-6-phosphate  (cytosol)
   Genes: (1423798_._5_._peg_._175 or 1423798_._5_._peg_._1759 or 1423798_._5_._peg_._371 or 1423798_._5_._peg_._407) or (1423798_._5_._peg_._175 or 1423798_._5_._peg_._1759 or 1423798_._5_._peg_._371 or 1423798_._5_._peg_._407)

289. 8-methyl-trans-non-2-enoyl-ACP:NAD+ oxidoreductase (A-specific), EC 1.3.1.0
   NADH + H+ + 8-methyl-trans-non-2-enoyl-ACP → NAD + 8-methyl-nonanoyl-ACP  (cytosol)
   Genes: 1423798_._5_._peg_._1453

290. 8-methyl-nonanoyl-ACP:malonyl-[acyl-carrier-protein] C-acyltransferase (decarboxylating), EC 2.3.1.0
   Malonyl-acyl-carrierprotein- + 8-methyl-nonanoyl-ACP → CO2 + ACP + 10-methyl-3-oxo-undecanoyl-ACP  (cytosol)
   Genes: (1423798_._5_._peg_._1463 or 1423798_._5_._peg_._491) and 1423798_._5_._peg_._1459

291. Undecaprenyl-diphospho-N-acetylmuramoyl-(N-acetylglucosamine)-, EC 6.3.1.2
   ATP + NH3 + Undecaprenyl-diphospho-N-acetylmuramoyl--N-acetylglucosamine-L-ala-D-glu-meso-2-6-diaminopimeloyl-D-ala-D-ala → ADP + Phosphate + H+ + Undecaprenyl-diphospho-N-acetylmuramoyl-(N-acetylglucosamine)-L-alanyl-D-glutaminyl-meso-2,6-diaminopimeloyl-D-alanyl-D-alanine  (cytosol)
   Genes: 1423798_._5_._peg_._2207

292. adenylate kinase (Inorganic triphosphate)
   AMP + Triphosphate ⇌ ADP + PPi  (cytosol)
   Genes: 1423798_._5_._peg_._1586

293. rxn04133
   H2O + 5-Hydroxyisourate → CO2 + H+ + Allantoin  (cytosol)

294. Acetamide amidohydrolase, EC 3.5.1.4
   H2O + Acetamide → NH3 + Acetate  (cytosol)
   Genes: 1423798_._5_._peg_._418

295. hydrogen peroxide reductase (thioredoxin), EC 1.11.1.-
   H2O2 + trdrd → 2 H2O + trdox  (cytosol)
   Genes: Thioredoxin or Thioredoxin or Thioredoxin

296. trans-Octodec-2-enoyl-ACP:NAD+ oxidoreductase (A-specific), EC 1.3.1.0
   NADH + H+ + trans-Octodec-2-enoyl-ACP → NAD + Octodecanoyl-ACP  (cytosol)
   Genes: 1423798_._5_._peg_._1453

297. isotetradecanoyl-Diacylglycerol kinase, EC 2.7.1.107
   ATP + 1,2-Diisotetradecanoyl-sn-glycerol ⇌ ADP + 1,2-diisotetradecanoyl-sn-glycerol 3-phosphate  (cytosol)
   Genes: 1423798_._5_._peg_._822

298. isotetradecanoyl-phosphatidate cytidylyltransferase, EC 2.7.7.41
   CTP + 1,2-diisotetradecanoyl-sn-glycerol 3-phosphate ⇌ PPi + H+ + CDP-1,2-diisotetradecanoylglycerol  (cytosol)
   Genes: 1423798_._5_._peg_._1240

299. isotetradecanoyl-CDPdiacylglycerol-serine O-phosphatidyltransferase, EC 2.7.8.8
   L-Serine + CDP-1,2-diisotetradecanoylglycerol → CMP + 2 H+ + Diisotetradecanoylphosphatidylserine  (cytosol)
   Genes: 1423798_._5_._peg_._1844

300. isotetradecanoyl-phosphatidylserine decarboxylase, EC 4.1.1.65
   2 H+ + Diisotetradecanoylphosphatidylserine ⇌ CO2 + Diisotetradecanoylphosphatidylethanolamine  (cytosol)
   Genes: 1423798_._5_._peg_._1845

301. diacylglycerol kinase (n-C14:0), EC 2.7.1.107
   ATP + 1,2-Diacyl-sn-glycerol ditetradecanoyl ⇌ ADP + 1,2-ditetradecanoyl-sn-glycerol 3-phosphate  (cytosol)
   Genes: 1423798_._5_._peg_._822

302. CDP-diacylglycerol synthetase (n-C14:0), EC 2.7.7.41
   CTP + 1,2-ditetradecanoyl-sn-glycerol 3-phosphate ⇌ PPi + H+ + CDP-1,2-ditetradecanoylglycerol  (cytosol)
   Genes: 1423798_._5_._peg_._1240

303. Phosphatidylserine syntase (n-C14:0), EC 2.7.8.8
   L-Serine + CDP-1,2-ditetradecanoylglycerol → CMP + 2 H+ + phosphatidylserine ditetradecanoyl  (cytosol)
   Genes: 1423798_._5_._peg_._1844

304. Phosphatidylserine decarboxylase (n-C14:0), EC 4.1.1.65
   2 H+ + phosphatidylserine ditetradecanoyl ⇌ CO2 + phosphatidylethanolamine ditetradecanoyl  (cytosol)
   Genes: 1423798_._5_._peg_._1845

305. 2-dehydropantoate formaldehyde-lyase (3-methyl-2-oxobutanoate-forming), EC 2.1.2.11, 4.1.2.12
   2-Dehydropantoate ⇌ Formaldehyde + 3-Methyl-2-oxobutanoate  (cytosol)
   Genes: 1423798_._5_._peg_._1016

306. formaldehyde:NAD+ oxidoreductase (mycothiol-formylating), EC 1.2.1.-, 1.2.1.66
   NAD + Formaldehyde + Mycothiol ⇌ NADH + H+ + S-Formylmycothiol  (cytosol)
   Genes: 1423798_._5_._peg_._1033

307. diacylglycerol kinase (n-C16:1), EC 2.7.1.107
   ATP + 1,2-Diacyl-sn-glycerol dihexadec-9-enoyl ⇌ ADP + 1,2-dihexadec-9-enoyl-sn-glycerol 3-phosphate  (cytosol)
   Genes: 1423798_._5_._peg_._822

308. CDP-diacylglycerol synthetase (n-C16:1), EC 2.7.7.41
   CTP + 1,2-dihexadec-9-enoyl-sn-glycerol 3-phosphate ⇌ PPi + H+ + CDP-1,2-dihexadec-9-enoylglycerol  (cytosol)
   Genes: 1423798_._5_._peg_._1240

309. Phosphatidylserine syntase (n-C16:1), EC 2.7.8.8
   L-Serine + CDP-1,2-dihexadec-9-enoylglycerol → CMP + 2 H+ + phosphatidylserine dihexadec-9-enoyl  (cytosol)
   Genes: 1423798_._5_._peg_._1844

310. Phosphatidylserine decarboxylase (n-C16:1), EC 4.1.1.65
   2 H+ + phosphatidylserine dihexadec-9-enoyl ⇌ CO2 + phosphatidylethanolamine dihexadec-9enoyl  (cytosol)
   Genes: 1423798_._5_._peg_._1845

311. isoheptadecanoyl-UDP-glucosyltransferase (monoglucosyl)
   UDP-glucose + 1,2-Diisoheptadecanoyl-sn-glycerol → UDP + Monoglucosyl-1,2 diisoheptadecanoylglycerol  (cytosol)

312. isoheptadecanoyl-UDP-glucosyltransferase (diglucosyl)
   UDP-glucose + Monoglucosyl-1,2 diisoheptadecanoylglycerol → UDP + Diglucosyl-1,2 diisoheptadecanoylglycerol  (cytosol)

313. isoheptadecanoyl-lipoteichoic acid synthesis (n=24), linked, unsubstituted, EC 2.7.8.12
   24 CDPglycerol + Diglucosyl-1,2 diisoheptadecanoylglycerol → 24 CMP + 24 H+ + Isoheptadecanoyllipoteichoic acid (n=24), linked, unsubstituted  (cytosol)

314. isoheptadecanoyl-lipoteichoic acid synthesis (n=24), unlinked, D-alanine substituted
   24 ATP + 24 D-Alanine + Isoheptadecanoyllipoteichoic acid (n=24), linked, unsubstituted → 24 PPi + 24 AMP + 48 H+ + Isoheptadecanoyllipoteichoic acid (n=24), linked, D-alanine substituted  (cytosol)
   Genes: 1423798_._5_._peg_._1779

315. isoheptadecanoyl-lipoteichoic acid synthesis (n=24), linked, glucose substituted, EC 2.4.1.52
   24 UDP-glucose + Isoheptadecanoyllipoteichoic acid (n=24), linked, unsubstituted → 24 UDP + Isoheptadecanoyllipoteichoic acid (n=24), linked, glucose substituted  (cytosol)

316. isoheptadecanoyl-lipoteichoic acid synthesis (n=24), linked, N-acetylglucosamine substituted, EC 2.7.8.-
   24 UDP-N-acetylglucosamine + Isoheptadecanoyllipoteichoic acid (n=24), linked, unsubstituted → 24 UDP + Isoheptadecanoyllipoteichoic acid (n=24), linked, N-acetyl-D-glucosamine  (cytosol)

317. trans-hexaprenyltranstransferase, EC 2.5.1.-, 2.5.1.30
   Isopentenyldiphosphate + all-trans-Hexaprenyl diphosphate → PPi + H+ + all-trans-Heptaprenyl diphosphate  (cytosol)

318. rxn12008, EC 2.5.1.-
   Isopentenyldiphosphate + all-trans-Heptaprenyl diphosphate → PPi + H+ + Farnesylfarnesylgeraniol  (cytosol)

319. anteisoheptadecanoyl-UDP-glucosyltransferase (monoglucosyl)
   UDP-glucose + 1,2-Dianteisoheptadecanoyl-sn-glycerol → UDP + Monoglucosyl-1,2 dianteisoheptadecanoylglycerol  (cytosol)

320. anteisoheptadecanoyl-UDP-glucosyltransferase (diglucosyl)
   UDP-glucose + Monoglucosyl-1,2 dianteisoheptadecanoylglycerol → UDP + Diglucosyl-1,2 dianteisoheptadecanoylglycerol  (cytosol)

321. anteisoheptadecanoyl-lipoteichoic acid synthesis (n=24), linked, unsubstituted, EC 2.7.8.12
   24 CDPglycerol + Diglucosyl-1,2 dianteisoheptadecanoylglycerol → 24 CMP + 24 H+ + Anteisoheptadecanoyllipoteichoic acid (n=24), linked, unsubstituted  (cytosol)

322. anteisoheptadecanoyl-lipoteichoic acid synthesis (n=24), unlinked, D-alanine substituted
   24 ATP + 24 D-Alanine + Anteisoheptadecanoyllipoteichoic acid (n=24), linked, unsubstituted → 24 PPi + 24 AMP + 48 H+ + Anteisoheptadecanoyllipoteichoic acid (n=24), linked, D-alanine substituted  (cytosol)
   Genes: 1423798_._5_._peg_._1779

323. anteisoheptadecanoyl-lipoteichoic acid synthesis (n=24), linked, glucose substituted, EC 2.4.1.52
   24 UDP-glucose + Anteisoheptadecanoyllipoteichoic acid (n=24), linked, unsubstituted → 24 UDP + Anteisoheptadecanoyllipoteichoic acid (n=24), linked, glucose substituted  (cytosol)

324. anteisoheptadecanoyl-lipoteichoic acid synthesis (n=24), linked, N-acetylglucosamine substituted, EC 2.7.8.-
   24 UDP-N-acetylglucosamine + Anteisoheptadecanoyllipoteichoic acid (n=24), linked, unsubstituted → 24 UDP + Anteisoheptadecanoyllipoteichoic acid (n=24), linked, N-acetyl-D-glucosamine  (cytosol)

325. 2-octaprenyl-6-methoxyphenol hydroxylase
   O2 + 2-Octaprenyl-6-methoxyphenol → H2O + 2-Octaprenyl-6-methoxy-1,4-benzoquinone  (cytosol)

326. 2-octaprenylphenol hydroxylase
   O2 + 2 2-Octaprenylphenol → 2 2-Octaprenyl-6-hydroxyphenol  (cytosol)

327. TECA4S
   H2O + 30 UDP-glucose + 30 UDP-N-acetyl-D-galactosamine → 30 UDP + 30 H+ + 30 UMP + tcam  (cytosol)

328. Adenosine 3',5'-bisphosphate 3'-phosphohydrolase, EC 3.1.3.7
   H2O + Adenosine 3-5-bisphosphate → Phosphate + AMP  (cytosol)

329. stearoyl-UDP-glucosyltransferase (monoglucosyl)
   UDP-glucose + 1,2-Diacyl-sn-glycerol dioctadecanoyl → UDP + Monoglucosyl-1,2 distearoylglycerol  (cytosol)

330. stearoyl-UDP-glucosyltransferase (diglucosyl)
   UDP-glucose + Monoglucosyl-1,2 distearoylglycerol → UDP + Diglucosyl-1,2 distearoylglycerol  (cytosol)

331. stearoyl-lipoteichoic acid synthesis (n=24), linked, unsubstituted, EC 2.7.8.12
   24 CDPglycerol + Diglucosyl-1,2 distearoylglycerol → 24 CMP + 24 H+ + Stearoyllipoteichoic acid (n=24), linked, unsubstituted  (cytosol)

332. stearoyl-lipoteichoic acid synthesis (n=24), unlinked, D-alanine substituted
   24 ATP + 24 D-Alanine + Stearoyllipoteichoic acid (n=24), linked, unsubstituted → 24 PPi + 24 AMP + 48 H+ + Stearoyllipoteichoic acid (n=24), linked, D-alanine substituted  (cytosol)
   Genes: 1423798_._5_._peg_._1779

333. stearoyl-lipoteichoic acid synthesis (n=24), linked, glucose substituted, EC 2.4.1.52
   24 UDP-glucose + Stearoyllipoteichoic acid (n=24), linked, unsubstituted → 24 UDP + Stearoyllipoteichoic acid (n=24), linked, glucose substituted  (cytosol)

334. stearoyl-lipoteichoic acid synthesis (n=24), linked, N-acetylglucosamine substituted, EC 2.7.8.-
   24 UDP-N-acetylglucosamine + Stearoyllipoteichoic acid (n=24), linked, unsubstituted → 24 UDP + Stearoyllipoteichoic acid (n=24), linked, N-acetyl-D-glucosamine  (cytosol)

335. CDP-glycerol:poly(glycerophosphate) glycerophosphotransferase, EC 2.7.8.12
   45 CDPglycerol + N-Acetyl-beta-D-mannosaminyl-1,4-N-acetyl-D- glucosaminyldiphosphoundecaprenol → 45 CMP + 45 H+ + Prenol-45n teichoic acid  (cytosol)

336. D-alanine-poly(phosphoribitol) ligase, EC 6.1.1.13
   45 ATP + 45 D-Alanine + Prenol-45n teichoic acid → 45 PPi + 45 AMP + 90 H+ + Prenol-45n teichoic acid-alanine substituted  (cytosol)
   Genes: 1423798_._5_._peg_._1779 and 1423798_._5_._peg_._1781 and 1423798_._5_._peg_._1782

337. Poly(glycerol-phosphate) alpha-glucosyltransferase, EC 2.4.1.52
   45 UDP-glucose + Prenol-45n teichoic acid → 45 UDP + Prenol-45n teichoic acid-glucose substituted  (cytosol)

338. Squalene epoxidase, endoplasmic reticular (NAD)
   H2O + NAD + Squalene 2,3-oxide → NADH + O2 + H+ + Supraene  (cytosol)

339. cob(II)yrinic acid a,c-diamide reductase
   NAD + H+ + 2 Cob(I)yrinate diamide → NADH + 2 Cob(II)yrinate diamide  (cytosol)

340. biotin-carboxyl-carrier-protein:carbon-dioxide ligase (ADP-forming), EC 6.3.4.14
   ATP + H2CO3 + Holo-[carboxylase] ⇌ ADP + Phosphate + H+ + Carboxybiotin-carboxyl-carrier protein  (cytosol)
   Genes: (1423798_._5_._peg_._1222 or 1423798_._5_._peg_._1225) and 1423798_._5_._peg_._1456 and 1423798_._5_._peg_._1458

341. Acetyl-CoA:carbon-dioxide ligase (ADP-forming), EC 6.4.1.2
   Acetyl-CoA + Carboxybiotin-carboxyl-carrier protein → Malonyl-CoA + Holo-[carboxylase]  (cytosol)
   Genes: 1423798_._5_._peg_._1454 and 1423798_._5_._peg_._1455

342. glycogen synthase (ADPGlc), EC 2.4.1.21
   ADPglucose + glycogen(n-1) ⇌ ADP + Glycogen  (cytosol)
   Genes: 1423798_._5_._peg_._980

343. 1,4-alpha-glucan-branching enzyme
   Phosphate + Glycogen ⇌ Glucose-1-phosphate + glycogen(n-1)  (cytosol)
   Genes: 1423798_._5_._peg_._979

344. L-Lactate dehydrogenase (menaquinone), EC 1.1.2.3
   L-Lactate + Menaquinone 8 → Pyruvate + Menaquinol 8  (cytosol)
   Genes: 1423798_._5_._peg_._1622 or 1423798_._5_._peg_._2032

345. Cobalt-precorrin-2 C(20)-methyltransferase, EC 2.1.1.151
   S-Adenosyl-homocysteine + Cobalt-precorrin 3 → S-Adenosyl-L-methionine + 2 H+ + Cobalt-precorrin 2  (cytosol)

346. S-adenosylmethione:2-demethylmenaquinone methyltransferase
   S-Adenosyl-L-methionine + 2-Demethylmenaquinone 8 → S-Adenosyl-homocysteine + H+ + Menaquinone 8  (cytosol)

347. S-adenosylmethione:2-demthylmenaquinone methyltransferase (menaquinone 7)
   S-Adenosyl-homocysteine + H+ + Menaquinone 7 → S-Adenosyl-L-methionine + 2dmmq7  (cytosol)

348. 1,4-dihydroxy-2-naphthoate octaprenyltransferase
   NADH + CO2 + PPi + H+ + 2dmmq7 → NAD + 1-4-Dihydroxy-2-naphthoate + all-trans-Heptaprenyl diphosphate  (cytosol)

349. precorrin-6Y C5,15-methyltransferase (decarboxylating), EC 2.1.1.132
   CO2 + 2 S-Adenosyl-homocysteine + H+ + Cobalt-precorrin 8 → 2 S-Adenosyl-L-methionine + Cobalt-precorrin 6B  (cytosol)

350. precorrin-5 C1-methyltransferase, EC 2.1.1.-
   S-Adenosyl-homocysteine + H+ + Acetaldehyde + Cobalt-precorrin 6 → H2O + S-Adenosyl-L-methionine + Cobalt-precorrin 5  (cytosol)